Other Amino Acid Metabolism in an organism or community that the file does not name
Subsystem of SRR9222117.asm1 (Gibbons-Lab/2021_microbiome_course_data), a genome-scale metabolic model of an organism or community that the file does not name. It holds 4 reactions and 3 genes.
The model file names no subsystems; reactions are grouped by the subsystem or pathway that their identifiers have in BiGG, VMH, KEGG or MetaCyc, so a group may be only a fragment of its pathway.

- 4 Acetamidobutanoate + H2O → 4-Aminobutanoate + Acetate in the cytosol. 4 acetamidobutyrate deacetylase (EC 3.5.1.63), no gene assigned.
- Choline + NAD+ → Betaine aldehyde + H+ + NADH in the cytosol. Choline dehydrogenase (EC 1.1.1.1), encoded by k141_115_33 or k141_156_40.
- D-Alanine + H2O + O2 → Hydrogen peroxide + Ammonium + Pyruvate in the cytosol. D amino acid oxidase (EC 1.4.3.19, 1.4.3.3), encoded by k141_85_19.
- H+ + Ammonium hydroxide ⇌ H2O + Ammonium in the cytosol. NH4OH dissociation, no gene assigned.

Genes: k141_115_33, k141_156_40, k141_85_19